A KEGG organism pathway
Organism: Gordonia otitidis (Prokaryotes > Bacteria > Actinomycetota > Gordonia) (part 2 of 3)
Genes are placed on KEGG's reference pathway by orthology. The organism may not use every step.

Reaction sequence 20 (genes listed for only part of it):
2) gamma-Carotene <=> beta-Carotene (R03824, EC 5.5.1.19). Catalysed by lycopene beta-cyclase: LK459_21860.
3) beta-Carotene <=> beta-Cryptoxanthin. Reaction R07558. No gene is listed for this step.
4) beta-Cryptoxanthin <=> Zeaxanthin. Reaction R07559. No gene is listed for this step.

Further reactions:
- Obtusifoliol <=> 4alpha-Methyl-5alpha-ergosta-8,14,24(28)-trien-3beta-ol. Obtusifoliol + 3 [Reduced NADPH---hemoprotein reductase] + 3 Oxygen <=> 4alpha-Methyl-5alpha-ergosta-8,14,24(28)-trien-3beta-ol + Formate + 3 [Oxidized NADPH---hemoprotein reductase] + 4 H2O (R05731, EC 1.14.14.154). Catalysed by sterol 14alpha-demethylase: LK459_15350.
- Lanosterol <=> 4,4-Dimethyl-5alpha-cholesta-8,14,24-trien-3beta-ol. Lanosterol + 3 [Reduced NADPH---hemoprotein reductase] + 3 Oxygen <=> 4,4-Dimethyl-5alpha-cholesta-8,14,24-trien-3beta-ol + Formate + 3 [Oxidized NADPH---hemoprotein reductase] + 4 H2O (R05640, EC 1.14.14.154). Catalysed by sterol 14alpha-demethylase: LK459_15350.
- OPC8-CoA <=> trans-2-Enoyl-OPC8-CoA. OPC8-CoA + FAD <=> trans-2-Enoyl-OPC8-CoA + FADH2 (R07888, EC 1.3.3.6). Catalysed by acyl-CoA oxidase: LK459_14255.
- 3-Oxo-OPC8-CoA <=> OPC6-CoA. OPC6-CoA + Acetyl-CoA <=> CoA + 3-Oxo-OPC8-CoA (R07891, EC 2.3.1.16). Catalysed by acetyl-CoA acyltransferase: LK459_13640, LK459_13795, LK459_04710.
- OPC6-CoA <=> trans-2-Enoyl-OPC6-CoA. OPC6-CoA + FAD <=> trans-2-Enoyl-OPC6-CoA + FADH2 (R07892, EC 1.3.3.6). Catalysed by acyl-CoA oxidase: LK459_14255.
- 3-Oxo-OPC6-CoA <=> OPC4-CoA. OPC4-CoA + Acetyl-CoA <=> CoA + 3-Oxo-OPC6-CoA (R07895, EC 2.3.1.16). Catalysed by acetyl-CoA acyltransferase: LK459_13640, LK459_13795, LK459_04710.
- OPC4-CoA <=> trans-2-Enoyl-OPC4-CoA. OPC4-CoA + FAD <=> trans-2-Enoyl-OPC4-CoA + FADH2 (R07896, EC 1.3.3.6). Catalysed by acyl-CoA oxidase: LK459_14255.
- 3-Oxo-OPC4-CoA <=> (+)-7-Isojasmonic acid CoA. (+)-7-Isojasmonic acid CoA + Acetyl-CoA <=> CoA + 3-Oxo-OPC4-CoA (R07899, EC 2.3.1.16). Catalysed by acetyl-CoA acyltransferase: LK459_13640, LK459_13795, LK459_04710.
- Acetyl-CoA <=> Acetoacetyl-CoA. 2 Acetyl-CoA <=> CoA + Acetoacetyl-CoA (R00238, EC 2.3.1.16, 2.3.1.9). Catalysed by acetyl-CoA C-acetyltransferase: LK459_00930, LK459_02595, LK459_04120, LK459_04700, LK459_10870, LK459_11070, LK459_13640, LK459_13795, LK459_13825, LK459_15280; acetyl-CoA acyltransferase: LK459_13640, LK459_13795, LK459_04710.
- 2-Phosphoglycolate <=> Glycolate. 2-Phosphoglycolate + H2O <=> Glycolate + Orthophosphate (R01334, EC 3.1.3.18). Catalysed by phosphoglycolate phosphatase: LK459_19000.
- Glycolate + Oxygen <=> Glyoxylate + Hydrogen peroxide (R00475, EC 1.1.3.15). Catalysed by glycolate dehydrogenase FAD-linked subunit: LK459_12035.
- Hydrogen peroxide <=> Oxygen. 2 Hydrogen peroxide <=> Oxygen + 2 H2O (R00009, EC 1.11.1.6). Catalysed by catalase: LK459_11890.
- Glyoxylate + L-Glutamate <=> 2-Oxoglutarate + Glycine. Glycine + 2-Oxoglutarate <=> Glyoxylate + L-Glutamate (R00372, EC 2.6.1.-). Catalysed by 2-aminoadipate transaminase: LK459_13205, LK459_17180.
- Glycine <=> L-Serine. 5,10-Methylenetetrahydrofolate + Glycine + H2O <=> Tetrahydrofolate + L-Serine (R00945, EC 2.1.2.1). Catalysed by glycine hydroxymethyltransferase: LK459_02385.
- Glycine <=> Ammonia. Glycine + Tetrahydrofolate + NAD+ <=> 5,10-Methylenetetrahydrofolate + Ammonia + CO2 + NADH + H+ (R01221, EC 1.4.1.27). Catalysed by glycine cleavage system P protein (glycine dehydrogenase): gcvP (LK459_20480); dihydrolipoyl dehydrogenase: lpdA (LK459_05940); glycine cleavage system T protein (aminomethyltransferase): gcvT (LK459_19160); glycine cleavage system H protein: gcvH (LK459_20455).
- 2-Methoxy-6-all-trans-polyprenyl-1,4-benzoquinol <=> 5-Methoxy-2-methyl-3-(all-trans-polyprenyl)benzene-1,4-diol. S-Adenosyl-L-methionine + 2-Methoxy-6-all-trans-polyprenyl-1,4-benzoquinol <=> S-Adenosyl-L-homocysteine + 5-Methoxy-2-methyl-3-(all-trans-polyprenyl)benzene-1,4-diol (R09737, EC 2.1.1.201). Catalysed by demethylmenaquinone methyltransferase / 2-methoxy-6-polyprenyl-1,4-benzoquinol methylase: LK459_14785.
- D-Fructose 6-phosphate <=> D-Mannose 6-phosphate. D-Mannose 6-phosphate <=> D-Fructose 6-phosphate (R00772, EC 5.3.1.8). Catalysed by mannose-6-phosphate isomerase: manA (LK459_17905).
- D-Mannose 6-phosphate <=> D-Mannose 1-phosphate (R01818, EC 5.4.2.8). Catalysed by phosphomannomutase: LK459_01750.
- D-Mannose 1-phosphate <=> GDP-mannose. GTP + D-Mannose 1-phosphate <=> Diphosphate + GDP-mannose (R00885, EC 2.7.7.13). Catalysed by mannose-1-phosphate guanylyltransferase: LK459_01440.
- Anthraniloyl-CoA <=> 2-Methylquinolin-4-ol. Anthraniloyl-CoA + 2 Malonyl-CoA <=> 2-Methylquinolin-4-ol + 3 CO2 + 3 CoA (R12049, EC 2.3.1.-). Catalysed by acyl carrier protein: LK459_18895.
- Indoleglycerol phosphate <=> Indole. Indoleglycerol phosphate <=> Indole + D-Glyceraldehyde 3-phosphate (R02340, EC 4.2.1.20). Catalysed by tryptophan synthase alpha chain: trpA; tryptophan synthase beta chain: trpB; tryptophan synthase beta chain: LK459_09635.
- L-Methionine <=> S-Adenosyl-L-methionine. Orthophosphate + Diphosphate + S-Adenosyl-L-methionine <=> ATP + L-Methionine + H2O (R00177, EC 2.5.1.6). Catalysed by S-adenosylmethionine synthetase: metK (LK459_22130).
- L-4-Hydroxyphenylglycine + L-Arginine + L-Serine <=> Nocardicin G. 5 ATP + 3 L-4-Hydroxyphenylglycine + L-Arginine + L-Serine + H2O <=> 5 AMP + 5 Diphosphate + Nocardicin G + L-4-Hydroxyphenylglycyl-L-arginine (R10880). Catalysed by MbtH protein: LK459_16050, LK459_16120.
- Octaketide bicyclic intermediate <=> (S)-Chiral alcohol. Octaketide bicyclic intermediate + NADPH + H+ <=> (S)-Chiral alcohol + NADP+ (R09306, EC 1.1.1.-). Catalysed by ketoreductase RED1: LK459_21015.
- (S)-Chiral alcohol <=> (S)-Hemiketal (R09307). Catalysed by ketoreductase RED1: LK459_21015.
- (S)-Hemiketal <=> (S)-DNPA. (S)-Hemiketal <=> (S)-DNPA + H2O (R09308, EC 4.2.1.-). Catalysed by ketoreductase RED1: LK459_21015.
- (S)-beta-Tyrosyl-[pcp] <=> (S)-3-Chloro-beta-tyrosyl-[pcp]. (S)-beta-Tyrosyl-[pcp] + FADH2 + Cl- + Oxygen + H+ <=> (S)-3-Chloro-beta-tyrosyl-[pcp] + FAD + 2 H2O (R11368, EC 1.14.19.-). Catalysed by FAD-dependent halogenase: LK459_21680.
- delta-Carotene <=> alpha-Carotene (R06962, EC 5.5.1.19). Catalysed by lycopene beta-cyclase: LK459_21860.
- (R)-2-Aza-beta-tyrosyl-[pcp] <=> (R)-2-Aza-3-chloro-beta-tyrosyl-[pcp]. (R)-2-Aza-beta-tyrosyl-[pcp] + FADH2 + Cl- + Oxygen + H+ <=> (R)-2-Aza-3-chloro-beta-tyrosyl-[pcp] + FAD + 2 H2O (R11393, EC 1.14.19.-). Catalysed by FAD-dependent halogenase: LK459_21680.
- Fe-coproporphyrin III <=> Heme. Fe-coproporphyrin III + 2 Hydrogen peroxide <=> Heme + 2 CO2 + 4 H2O (R11522, EC 1.3.98.5). Catalysed by hydrogen peroxide-dependent heme synthase: LK459_22570.
- L-Arogenate <=> L-Phenylalanine. L-Arogenate <=> L-Phenylalanine + H2O + CO2 (R00691, EC 4.2.1.51). Catalysed by prephenate dehydratase: pheA.
- 2-Amino-4,5-dihydroxy-6-oxo-7-(phosphooxy)heptanoate <=> 3-Amino-4-hydroxybenzoate. 2-Amino-4,5-dihydroxy-6-oxo-7-(phosphooxy)heptanoate <=> 3-Amino-4-hydroxybenzoate + Orthophosphate + 2 H2O (R10469, EC 4.1.99.20). Catalysed by 3-amino-4-hydroxybenzoic acid synthase: LK459_04840.
- O-Acetyl-L-serine + Hydrogen sulfide <=> L-Cysteine. O-Acetyl-L-serine + Hydrogen sulfide <=> L-Cysteine + Acetate (R00897, EC 2.5.1.47). Catalysed by cysteine synthase: LK459_14385.
- 3-Dehydroshikimate <=> 3,4-Dihydroxybenzoate. 3-Dehydroshikimate <=> 3,4-Dihydroxybenzoate + H2O (R01627, EC 4.2.1.118). Catalysed by 3-dehydroshikimate dehydratase: LK459_22210.
- L-Histidine => Hercynine. L-Histidine + 3 S-Adenosyl-L-methionine + H+ <=> Hercynine + 3 S-Adenosyl-L-homocysteine (R01169, EC 2.1.1.44). Catalysed by L-histidine Nalpha-methyltransferase: egtD (LK459_06365).
- trans,trans-Farnesyl diphosphate <=> di-trans,poly-cis-Undecaprenyl diphosphate. trans,trans-Farnesyl diphosphate + 8 Isopentenyl diphosphate <=> di-trans,poly-cis-Undecaprenyl diphosphate + 8 Diphosphate (R06447, EC 2.5.1.31). Catalysed by undecaprenyl diphosphate synthase: LK459_18680.
- Lanosterol <=> 4,4-Dimethyl-5alpha-cholesta-8,14,24-trien-3beta-ol. Lanosterol + 6 Reduced ferredoxin + 6 H+ + 3 Oxygen <=> 4,4-Dimethyl-5alpha-cholesta-8,14,24-trien-3beta-ol + Formate + 6 Oxidized ferredoxin + 4 H2O (R12323, EC 1.14.15.36). Catalysed by sterol 14alpha-demethylase: LK459_15350.
- Acyl-carrier protein + Malonyl-CoA <=> Malonyl-[acyl-carrier protein]. Malonyl-CoA + Acyl-carrier protein <=> CoA + Malonyl-[acyl-carrier protein] (R01626, EC 2.3.1.39). Catalysed by [acyl-carrier-protein] S-malonyltransferase: LK459_18900.
- Links Long-chain acyl-[acyl-carrier protein] + Malonyl-[acyl-carrier protein] and Acyl-carrier protein + Long-chain 3-oxoacyl-[acyl-carrier protein]. Long-chain acyl-[acyl-carrier protein] + Malonyl-[acyl-carrier protein] <=> Long-chain 3-oxoacyl-[acyl-carrier protein] + CO2 + Acyl-carrier protein (R13258, EC 2.3.1.293). Catalysed by meromycolic acid 3-oxoacyl-[acyl-carrier protein] synthase I: LK459_18890.
- Links Very-long-chain acyl-[acyl-carrier protein] + Malonyl-[acyl-carrier protein] and Acyl-carrier protein + Very-long-chain 3-oxoacyl-[acyl-carrier protein]. Very-long-chain acyl-[acyl-carrier protein] + Malonyl-[acyl-carrier protein] <=> Very-long-chain 3-oxoacyl-[acyl-carrier protein] + CO2 + Acyl-carrier protein (R13262, EC 2.3.1.293). Catalysed by meromycolic acid 3-oxoacyl-[acyl-carrier protein] synthase I: LK459_18890.
- Ultra-long-chain mono-unsaturated acyl-[acyl-carrier protein] + Malonyl-[acyl-carrier protein] <=> Ultra-long-chain mono-unsaturated 3-oxo-fatty acyl-[acyl-carrier protein]. Ultra-long-chain mono-unsaturated acyl-[acyl-carrier protein] + Malonyl-[acyl-carrier protein] <=> Ultra-long-chain mono-unsaturated 3-oxo-fatty acyl-[acyl-carrier protein] + CO2 + Acyl-carrier protein (R13266, EC 2.3.1.293). Catalysed by meromycolic acid 3-oxoacyl-[acyl-carrier protein] synthase I: LK459_18890.
- Ultra-long-chain mono-unsaturated 3-oxo-fatty acyl-[acyl-carrier protein] <=> Ultra-long-chain mono-unsaturated (3R)-3-hydroxyacyl-[acyl-carrier protein]. Ultra-long-chain mono-unsaturated (3R)-3-hydroxyacyl-[acyl-carrier protein] + NADP+ <=> Ultra-long-chain mono-unsaturated 3-oxo-fatty acyl-[acyl-carrier protein] + NADPH + H+ (R13267, EC 1.1.1.-). Catalysed by meromycolic acid 3-oxoacyl-[acyl-carrier protein] reductase: LK459_21790.
- Ultra-long-chain mono-unsaturated trans-2-enoyl-[acyl-carrier protein] <=> Ultra-long-chain mono-unsaturated acyl-[acyl-carrier protein]. Ultra-long-chain mono-unsaturated acyl-[acyl-carrier protein] + NAD+ <=> Ultra-long-chain mono-unsaturated trans-2-enoyl-[acyl-carrier protein] + NADH + H+ (R13269, EC 1.3.1.118). Catalysed by meromycolic acid enoyl-[acyl-carrier protein] reductase: fabI (LK459_21785).
- Ultra-long-chain di-unsaturated 3-oxo-fatty acyl-[acyl-carrier protein] <=> Ultra-long-chain di-unsaturated (3R)-3-hydroxyacyl-[acyl-carrier protein]. Ultra-long-chain di-unsaturated (3R)-3-hydroxyacyl-[acyl-carrier protein] + NADP+ <=> Ultra-long-chain di-unsaturated 3-oxo-fatty acyl-[acyl-carrier protein] + NADPH + H+ (R13271, EC 1.1.1.-). Catalysed by meromycolic acid 3-oxoacyl-[acyl-carrier protein] reductase: LK459_21790.
- Ultra-long-chain di-unsaturated trans-2-enoyl-[acyl-carrier protein] <=> Ultra-long-chain di-unsaturated acyl-[acyl-carrier protein]. Ultra-long-chain di-unsaturated acyl-[acyl-carrier protein] + NAD+ <=> Ultra-long-chain di-unsaturated trans-2-enoyl-[acyl-carrier protein] + NADH + H+ (R13273, EC 1.3.1.118). Catalysed by meromycolic acid enoyl-[acyl-carrier protein] reductase: fabI.
- Acetyl-CoA <=> Malonyl-CoA. ATP + Acetyl-CoA + HCO3- <=> ADP + Orthophosphate + Malonyl-CoA (R00742, EC 6.4.1.2). Catalysed by acetyl-CoA/propionyl-CoA/long-chain acyl-CoA carboxylase, biotin carboxylase, biotin carboxyl carrier protein: LK459_01545; acetyl-CoA/propionyl-CoA carboxylase carboxyl transferase subunit: LK459_18885.
- Acetaldehyde <=> Acetate. Acetaldehyde + NAD+ + H2O <=> Acetate + NADH + H+ (R00710, EC 1.2.1.3). Catalysed by aldehyde dehydrogenase (NAD+): LK459_02720, LK459_13955, LK459_15330.
- Acetate <=> Acetyl-CoA. ATP + Acetate + CoA <=> AMP + Diphosphate + Acetyl-CoA (R00235, EC 6.2.1.1). Catalysed by acetyl-CoA synthetase: acs (LK459_06675), LK459_08700.
- Propanoyl-CoA + Acetyl-CoA <=> 2-Methylacetoacetyl-CoA. Propanoyl-CoA + Acetyl-CoA <=> CoA + 2-Methylacetoacetyl-CoA (R00927, EC 2.3.1.16). Catalysed by acetyl-CoA acyltransferase: LK459_13640, LK459_13795, LK459_04710.
- cis-beta-D-Glucosyl-2-hydroxycinnamate <=> cis-2-Hydroxycinnamate. cis-beta-D-Glucosyl-2-hydroxycinnamate + H2O <=> cis-2-Hydroxycinnamate + D-Glucose (R04998, EC 3.2.1.21). Catalysed by beta-glucosidase: LK459_18720; beta-glucosidase: LK459_18970.
- Malonyl-CoA <=> Dodecanoyl-[acyl-carrier protein]. Malonyl-CoA + Acetyl-CoA <=> Dodecanoyl-[acyl-carrier protein] (R11671). Catalysed by 3-oxoacyl-[acyl-carrier protein] reductase: fabG (LK459_02755), fabG (LK459_03170), LK459_11065, LK459_13635, LK459_15640, LK459_22520; [acyl-carrier-protein] S-malonyltransferase: LK459_18900.
- Phosphoenolpyruvate + Glycerone <=> Pyruvate + Glycerone phosphate (R01012, EC 2.7.1.121). Catalysed by phosphoenolpyruvate---glycerone phosphotransferase subunit DhaK: dhaK (LK459_09615).
- Pyruvate <=> Phosphoenolpyruvate. ATP + Pyruvate <=> ADP + Phosphoenolpyruvate (R00200, EC 2.7.1.40). Catalysed by pyruvate kinase: pyk (LK459_19780).
- Pyruvate <=> Acetyl-CoA. Pyruvate + CoA + NAD+ <=> Acetyl-CoA + CO2 + NADH + H+ (R00209, EC 1.2.1.104). Catalysed by pyruvate dehydrogenase E1 component: aceE (LK459_18910); dihydrolipoyl dehydrogenase: lpdA; pyruvate dehydrogenase E2 component (dihydrolipoyllysine-residue acetyltransferase): sucB (LK459_19145).
- Oxaloacetate <=> Phosphoenolpyruvate. GTP + Oxaloacetate <=> GDP + Phosphoenolpyruvate + CO2 (R00431, EC 4.1.1.32). Catalysed by phosphoenolpyruvate carboxykinase (GTP): LK459_10975.
- Oxaloacetate <=> Phosphoenolpyruvate. ITP + Oxaloacetate <=> IDP + Phosphoenolpyruvate + CO2 (R00726, EC 4.1.1.32). Catalysed by phosphoenolpyruvate carboxykinase (GTP): LK459_10975.
- Sinapyl alcohol <=> Syringyl lignin (R03919, EC 1.11.1.21). Catalysed by catalase-peroxidase: katG (LK459_20685).
- Dopamine <=> 3,4-Dihydroxyphenylacetaldehyde. Dopamine + H2O + Oxygen <=> 3,4-Dihydroxyphenylacetaldehyde + Ammonia + Hydrogen peroxide (R04300, EC 1.4.3.21). Catalysed by primary-amine oxidase: LK459_14300.
- L-Tyrosine <=> 3-(4-Hydroxyphenyl)pyruvate. L-Tyrosine + 2-Oxoglutarate <=> 3-(4-Hydroxyphenyl)pyruvate + L-Glutamate (R00734, EC 2.6.1.9). Catalysed by histidinol-phosphate aminotransferase: hisC, LK459_12900, cobC, LK459_19695.
- Coniferyl alcohol <=> Guaiacyl lignin (R02596, EC 1.11.1.21). Catalysed by catalase-peroxidase: katG.
- 4-Coumaryl alcohol <=> p-Hydroxyphenyl lignin (R04007, EC 1.11.1.21). Catalysed by catalase-peroxidase: katG.
- all-trans-Neurosporene <=> beta-Zeacarotene (R04801, EC 5.5.1.19). Catalysed by lycopene beta-cyclase: LK459_21860.
- Isopentenyl diphosphate + Geranyl diphosphate <=> 2-cis,6-trans-Farnesyl diphosphate. Geranyl diphosphate + Isopentenyl diphosphate <=> 2-cis,6-trans-Farnesyl diphosphate + Diphosphate (R08528, EC 2.5.1.68). Catalysed by short-chain Z-isoprenyl diphosphate synthase: LK459_02410.
- Dimethylallyl diphosphate <=> tRNA containing 6-isopentenyladenosine. Dimethylallyl diphosphate + tRNA adenine <=> Diphosphate + tRNA containing 6-isopentenyladenosine (R01122, EC 2.5.1.75). Catalysed by tRNA dimethylallyltransferase: miaA (LK459_22820).
- Dimethylallyl diphosphate <=> 1-Hydroxy-2-methyl-2-butenyl 4-diphosphate. Dimethylallyl diphosphate + 2 Oxidized ferredoxin + H2O <=> 1-Hydroxy-2-methyl-2-butenyl 4-diphosphate + 2 Reduced ferredoxin + 2 H+ (R08210, EC 1.17.7.4). Catalysed by 4-hydroxy-3-methylbut-2-en-1-yl diphosphate reductase: LK459_02245.
- (2S,3S)-2,3-Dihydro-2,3-dihydroxybenzoate <=> 2,3-Dihydroxybenzoate. (2S,3S)-2,3-Dihydro-2,3-dihydroxybenzoate + NAD+ <=> 2,3-Dihydroxybenzoate + NADH + H+ (R01505, EC 1.3.1.28). Catalysed by 2,3-dihydro-2,3-dihydroxybenzoate dehydrogenase: LK459_21720.
- 2,3-Dihydroxybenzoate <=> Enterochelin. 6 ATP + 3 2,3-Dihydroxybenzoate + 3 L-Serine <=> Enterochelin + 6 AMP + 6 Diphosphate (R07644, EC 6.3.2.14). Catalysed by enterobactin synthetase component D / holo-[acyl-carrier protein] synthase: LK459_23055; 2,3-dihydroxybenzoate---[aryl-carrier protein] ligase: LK459_21710.
- Diacetyl <=> (S)-Acetoin. Diacetyl + NADH + H+ <=> (S)-Acetoin + NAD+ (R09078, EC 1.1.1.304). Catalysed by meso-butanediol dehydrogenase / (S,S)-butanediol dehydrogenase / diacetyl reductase: LK459_08890.
- L-Valine <=> 3-Methyl-2-oxobutanoic acid. L-Valine + Pyruvate <=> 3-Methyl-2-oxobutanoic acid + L-Alanine (R01215, EC 2.6.1.66). Catalysed by alanine-synthesizing transaminase: LK459_11805.
- 2-Oxoglutarate <=> Succinyl-CoA. 2-Oxoglutarate + CoA + NAD+ <=> Succinyl-CoA + CO2 + NADH + H+ (R08549, EC 1.2.1.105). Catalysed by dihydrolipoyl dehydrogenase: lpdA; multifunctional 2-oxoglutarate metabolism enzyme: LK459_01255.
- L-Glutamate <=> 2-Oxoglutarate. 2 L-Glutamate + NADP+ <=> L-Glutamine + 2-Oxoglutarate + NADPH + H+ (R00114, EC 1.4.1.13). Catalysed by glutamate synthase (NADPH) large chain: gltB (LK459_08345), gltB (LK459_19770); glutamate synthase (NADPH) small chain: LK459_08340, LK459_19775.
- L-Glutamate <=> L-Glutamyl 5-phosphate. ATP + L-Glutamate <=> ADP + L-Glutamyl 5-phosphate (R00239, EC 2.7.2.11). Catalysed by glutamate 5-kinase: proB (LK459_00420).
- L-Glutamate <=> N-Acetyl-L-glutamate. Acetyl-CoA + L-Glutamate <=> CoA + N-Acetyl-L-glutamate (R00259, EC 2.3.1.1). Catalysed by amino-acid N-acetyltransferase: LK459_22905; glutamate N-acetyltransferase / amino-acid N-acetyltransferase: argJ (LK459_20105); N-acetylglutamate synthase: LK459_06300.
- N-Acetyl-L-glutamate <=> N-Acetyl-L-glutamate 5-phosphate. ATP + N-Acetyl-L-glutamate <=> ADP + N-Acetyl-L-glutamate 5-phosphate (R02649, EC 2.7.2.8). Catalysed by acetylglutamate kinase: argB (LK459_20110).
- L-Glutamate + L-Aspartate 4-semialdehyde <=> 2-Oxoglutarate + L-2,4-Diaminobutanoate (R06977, EC 2.6.1.76). Catalysed by diaminobutyrate-2-oxoglutarate transaminase: ectB (LK459_00405).
- Uroporphyrinogen I <=> Coproporphyrinogen I. Uroporphyrinogen I <=> Coproporphyrinogen I + 4 CO2 (R04972, EC 4.1.1.37). Catalysed by uroporphyrinogen decarboxylase: hemE.
- Coproporphyrinogen III <=> Coproporphyrin III. Coproporphyrinogen III + 3 Oxygen <=> Coproporphyrin III + 3 Hydrogen peroxide (R04178, EC 1.3.3.15). Catalysed by protoporphyrinogen/coproporphyrinogen III oxidase: hemG.
- Protoporphyrin <=> Magnesium protoporphyrin. ATP + Protoporphyrin + Magnesium cation + H2O <=> ADP + Orthophosphate + Magnesium protoporphyrin + 2 H+ (R03877, EC 6.6.1.1). Catalysed by magnesium chelatase subunit D: LK459_00055; magnesium chelatase subunit I: LK459_03680.
- Heme <=> Heme O. Heme + H2O + trans,trans-Farnesyl diphosphate <=> Heme O + Diphosphate (R07411, EC 2.5.1.141). Catalysed by heme o synthase: LK459_21970.
- Heme O <=> Heme A. Heme O + H2O + 2 Acceptor <=> Heme A + 2 Reduced acceptor (R07412, EC 1.17.99.9). Catalysed by heme a synthase: LK459_21950.
- Heme <=> Biliverdin. Heme + 6 Reduced ferredoxin + 3 Oxygen + 6 H+ <=> Biliverdin + Fe2+ + CO + 6 Oxidized ferredoxin + 3 H2O (R11579, EC 1.14.15.20). Catalysed by heme oxygenase (biliverdin-producing, ferredoxin): LK459_19085.
- 3-Phospho-D-glycerate <=> 3-Phospho-D-glyceroyl phosphate. ATP + 3-Phospho-D-glycerate <=> ADP + 3-Phospho-D-glyceroyl phosphate (R01512, EC 2.7.2.3). Catalysed by phosphoglycerate kinase: LK459_22030.
- 3-Phospho-D-glycerate <=> 3-Phosphonooxypyruvate. 3-Phospho-D-glycerate + NAD+ <=> 3-Phosphonooxypyruvate + NADH + H+ (R01513, EC 1.1.1.95). Catalysed by D-3-phosphoglycerate dehydrogenase / 2-oxoglutarate reductase: serA (LK459_18270).
- L-Serine <=> Pyruvate. L-Serine <=> Pyruvate + Ammonia (R00220, EC 4.3.1.19). Catalysed by threonine dehydratase: LK459_01935, ilvA (LK459_02560), ilvA (LK459_19545).
- L-Serine <=> O-Phospho-L-serine. O-Phospho-L-serine + H2O <=> L-Serine + Orthophosphate (R00582, EC 3.1.3.3). Catalysed by phosphoserine phosphatase: serB (LK459_17985).
- O-Phospho-L-serine <=> 3-Phosphonooxypyruvate. O-Phospho-L-serine + 2-Oxoglutarate <=> 3-Phosphonooxypyruvate + L-Glutamate (R04173, EC 2.6.1.52). Catalysed by phosphoserine aminotransferase: serC (LK459_04310).
- L-Serine <=> L-Cysteine. L-Serine + Hydrogen sulfide <=> L-Cysteine + H2O (R00891, EC 4.2.1.22). Catalysed by cystathionine beta-synthase: LK459_02570.
- L-Serine <=> L-Cystathionine. L-Serine + L-Homocysteine <=> L-Cystathionine + H2O (R01290, EC 4.2.1.22). Catalysed by cystathionine beta-synthase: LK459_02570.
- L-Cystathionine <=> L-Homocysteine. L-Cystathionine + H2O <=> L-Homocysteine + Ammonia + Pyruvate (R01286, EC 4.4.1.13). Catalysed by cysteine-S-conjugate beta-lyase: LK459_09590.
- L-Homocysteine <=> L-Methionine. 5-Methyltetrahydrofolate + L-Homocysteine <=> Tetrahydrofolate + L-Methionine (R00946, EC 2.1.1.13). Catalysed by 5-methyltetrahydrofolate--homocysteine methyltransferase: metH (LK459_21565).
- 2-(2'-Methylthio)ethylmalic acid <=> 3-(2'-Methylthio)ethylmalic acid (R08620, EC 4.2.1.170). Catalysed by 3-isopropylmalate/(R)-2-methylmalate dehydratase large subunit: leuC.
- 2-Oxo-5-methylthiopentanoic acid <=> Homomethionine. 2-Oxo-5-methylthiopentanoic acid + L-Amino acid <=> Homomethionine + 2-Oxo acid (R08622, EC 2.6.1.-). Catalysed by branched-chain amino acid aminotransferase: LK459_19165.
- L-Homocysteine <=> L-Methionine. 5-Methyltetrahydropteroyltri-L-glutamate + L-Homocysteine <=> Tetrahydropteroyltri-L-glutamate + L-Methionine (R04405, EC 2.1.1.14). Catalysed by 5-methyltetrahydropteroyltriglutamate--homocysteine methyltransferase: metE (LK459_01600), LK459_11085.
- D-Glycerate <=> 2-Phospho-D-glycerate. D-Glycerate + ATP <=> 2-Phospho-D-glycerate + ADP (R08572, EC 2.7.1.165). Catalysed by glycerate 2-kinase: LK459_19185.
- 2-Phospho-D-glycerate <=> Phosphoenolpyruvate. 2-Phospho-D-glycerate <=> Phosphoenolpyruvate + H2O (R00658, EC 4.2.1.11). Catalysed by enolase 1/2/3: eno (LK459_02970).
- 2-Phospho-D-glycerate <=> 3-Phospho-D-glycerate (R01518, EC 5.4.2.11). Catalysed by 2,3-bisphosphoglycerate-dependent phosphoglycerate mutase: LK459_14120.
- Ammonia <=> L-Glutamine. L-Glutamine + H2O <=> L-Glutamate + Ammonia (R00256, EC 3.5.1.2, 6.3.5.5). Catalysed by glutaminase: glsA (LK459_00950); carbamoyl-phosphate synthase large subunit: carB; carbamoyl-phosphate synthase small subunit: carA; phosphoribosylformylglycinamidine synthase subunit PurQ / glutaminase: purQ (LK459_05475).
- L-Proline <=> (S)-1-Pyrroline-5-carboxylate. L-Proline + NAD+ <=> (S)-1-Pyrroline-5-carboxylate + NADH + H+ (R01248, EC 1.5.1.2). Catalysed by pyrroline-5-carboxylate reductase: proC (LK459_14175).
- L-Proline <=> (S)-1-Pyrroline-5-carboxylate. L-Proline + NADP+ <=> (S)-1-Pyrroline-5-carboxylate + NADPH + H+ (R01251, EC 1.5.1.2). Catalysed by pyrroline-5-carboxylate reductase: proC.
- L-Proline <=> (S)-1-Pyrroline-5-carboxylate. L-Proline + Quinone <=> (S)-1-Pyrroline-5-carboxylate + Hydroquinone (R01253, EC 1.5.5.2). Catalysed by proline dehydrogenase: LK459_04060.
- ATP + Glycerol <=> ADP + sn-Glycerol 3-phosphate (R00847, EC 2.7.1.30). Catalysed by glycerol kinase: glpK (LK459_08040), glpK (LK459_08055).
- Links sn-Glycerol 3-phosphate and Glycerol. sn-Glycerol 3-phosphate + H2O <=> Glycerol + Orthophosphate (R00841, EC 3.1.3.21). Catalysed by glycerol-1-phosphatase: LK459_20170.
- ATP + Glycerone <=> ADP + Glycerone phosphate (R01011, EC 2.7.1.29). Catalysed by triose/dihydroxyacetone kinase / FAD-AMP lyase (cyclizing): LK459_13115.
- Links 1-Acylglycerol and Glycerol. 1-Acylglycerol + H2O <=> Glycerol + Fatty acid (R01351, EC 3.1.1.23). Catalysed by acylglycerol lipase: LK459_02730.
- Links D-Glyceraldehyde and D-Glycerate. D-Glyceraldehyde + NAD+ + H2O <=> D-Glycerate + NADH + H+ (R01752, EC 1.2.1.3). Catalysed by aldehyde dehydrogenase (NAD+): LK459_02720, LK459_13955, LK459_15330.
- Links Triacylglycerol and 1,2-Diacyl-sn-glycerol. Triacylglycerol + H2O <=> 1,2-Diacyl-sn-glycerol + Fatty acid (R02250, EC 3.1.1.3). Catalysed by triacylglycerol lipase: LK459_04355, LK459_06475, LK459_07990, LK459_15110.
- CDP-diacylglycerol <=> Phosphatidylserine. CDP-diacylglycerol + L-Serine <=> CMP + Phosphatidylserine (R01800, EC 2.7.8.8). Catalysed by CDP-diacylglycerol---serine O-phosphatidyltransferase: LK459_06215.
- Phosphatidylserine <=> Phosphatidylethanolamine. Phosphatidylserine <=> Phosphatidylethanolamine + CO2 (R02055, EC 4.1.1.65). Catalysed by phosphatidylserine decarboxylase: LK459_06210.
- Phosphatidate <=> CDP-diacylglycerol. CTP + Phosphatidate <=> Diphosphate + CDP-diacylglycerol (R01799, EC 2.7.7.41). Catalysed by phosphatidate cytidylyltransferase: LK459_00195.
- Phosphatidate <=> 1-Acyl-sn-glycerol 3-phosphate. Phosphatidate + CoA <=> 1-Acyl-sn-glycerol 3-phosphate + Acyl-CoA (R02241, EC 2.3.1.51). Catalysed by 1-acyl-sn-glycerol-3-phosphate acyltransferase: LK459_07710, LK459_19315.
- Phosphatidylcholine <=> 1,2-Diacyl-sn-glycerol. Phosphatidylcholine + H2O <=> 1,2-Diacyl-sn-glycerol + Choline phosphate (R01312, EC 3.1.4.3). Catalysed by phospholipase C: LK459_02705.
- 1,2-Diacyl-sn-glycerol <=> Phosphatidate. ATP + 1,2-Diacyl-sn-glycerol <=> ADP + Phosphatidate (R02240, EC 2.7.1.107). Catalysed by diacylglycerol kinase (ATP): LK459_09465.
- Links Triacylglycerol and 1,2-Diacyl-sn-glycerol. Triacylglycerol + CoA <=> 1,2-Diacyl-sn-glycerol + Acyl-CoA (R02251, EC 2.3.1.20). Catalysed by wax synthase / diacylglycerol O-acyltransferase: LK459_02285, LK459_04735, LK459_10210, LK459_11815, LK459_16560; diacylglycerol O-acyltransferase / trehalose O-mycolyltransferase / mycolyltransferase Ag85: LK459_03980, LK459_07320, LK459_07810, LK459_10380, LK459_10595, LK459_14545, LK459_15705, LK459_17135.
- Phosphatidylethanolamine <=> 1,2-Diacyl-sn-glycerol. Phosphatidylethanolamine + H2O <=> 1,2-Diacyl-sn-glycerol + Ethanolamine phosphate (R02052, EC 3.1.4.3). Catalysed by phospholipase C: LK459_02705.
- ADP <=> ATP. ATP + NDP <=> ADP + Nucleoside triphosphate (R00331, EC 2.7.4.6). Catalysed by nucleoside-diphosphate kinase: ndk (LK459_00445).
- L-Ornithine <=> L-Glutamate 5-semialdehyde. L-Ornithine + 2-Oxoglutarate <=> L-Glutamate 5-semialdehyde + L-Glutamate (R00667, EC 2.6.1.13). Catalysed by ornithine--oxo-acid transaminase: rocD (LK459_02470).
- L-Glutamate 5-semialdehyde <=> L-Glutamyl 5-phosphate. L-Glutamate 5-semialdehyde + Orthophosphate + NADP+ <=> L-Glutamyl 5-phosphate + NADPH + H+ (R03313, EC 1.2.1.41). Catalysed by glutamate-5-semialdehyde dehydrogenase: LK459_18420.
- N-Acetyl-L-glutamate 5-semialdehyde <=> N-Acetyl-L-glutamate 5-phosphate. N-Acetyl-L-glutamate 5-semialdehyde + Orthophosphate + NADP+ <=> N-Acetyl-L-glutamate 5-phosphate + NADPH + H+ (R03443, EC 1.2.1.38). Catalysed by N-acetyl-gamma-glutamyl-phosphate reductase: argC (LK459_20100).
- N-Methylputrescine <=> 1-Methylpyrrolinium. N-Methylputrescine + Oxygen + H+ <=> 1-Methylpyrrolinium + Hydrogen peroxide + Ammonia (R04027, EC 1.4.3.21). Catalysed by primary-amine oxidase: LK459_14300.
- S-Adenosylmethioninamine + Putrescine <=> Spermidine. S-Adenosylmethioninamine + Putrescine <=> 5'-Methylthioadenosine + Spermidine (R01920, EC 2.5.1.16). Catalysed by spermidine synthase: LK459_06090.
- sn-Glycerol 3-phosphate <=> Glycerone phosphate. sn-Glycerol 3-phosphate + NAD+ <=> Glycerone phosphate + NADH + H+ (R00842, EC 1.1.1.94). Catalysed by glycerol-3-phosphate dehydrogenase (NAD(P)+): LK459_18360.
- sn-Glycerol 3-phosphate <=> Glycerone phosphate. sn-Glycerol 3-phosphate + NADP+ <=> Glycerone phosphate + NADPH + H+ (R00844, EC 1.1.1.94). Catalysed by glycerol-3-phosphate dehydrogenase (NAD(P)+): LK459_18360.
- sn-Glycerol 3-phosphate <=> Glycerone phosphate. sn-Glycerol 3-phosphate + FAD <=> Glycerone phosphate + FADH2 (R00848, EC 1.1.5.3). Catalysed by glycerol-3-phosphate dehydrogenase: glpD (LK459_01710), LK459_08065.
- sn-Glycerol 3-phosphate <=> 1-Acyl-sn-glycerol 3-phosphate. sn-Glycerol 3-phosphate + Acyl-CoA <=> 1-Acyl-sn-glycerol 3-phosphate + CoA (R00851, EC 2.3.1.15). Catalysed by glycerol-3-phosphate O-acyltransferase: LK459_02295.
- D-Ribulose 5-phosphate <=> D-Xylulose 5-phosphate (R01529, EC 5.1.3.1). Catalysed by ribulose-phosphate 3-epimerase: rpe (LK459_22090).

This pathway is Biosynthesis of secondary metabolites - Gordonia otitidis.
KEGG pathway goi01110
